Pathway: Sulfur cycle - Thermotoga maritima MSB8
KEGG pathway tmi01320
Organism: Thermotoga maritima MSB8 (Prokaryotes > Bacteria > Thermotogota > Thermotoga)
Genes are placed on KEGG's reference pathway by orthology. The organism may not use every step.
Class: Pathway map

Sulfur is one of the six most common chemical elements CHNOPS that constitute living organisms. This map shows a biogeochemical cycle of sulfur compounds and how different microorganisms are responsible for chemical transformations under different environments including atmospheric, hydrospheric and lithospheric environments. Details of chemical reactions and responsible enzymes are shown in map00920 for Sulfur metabolism. Here chemical transformations are represented by KEGG modules, including sulfur reduction from elemental sulfur to hydrogen sulfide by sulfur-reducing bacteria and archaea, sulfide oxidation from hydrogen sulfide to elemental sulfur by sulfur-oxidizing phototrophs, sulfur oxidataion from thiosulfate to sulfate by sulfur-oxidizing chemotrophs, dissimilatory sulfate reduction by sulfate-reducing bacteria and archaea, and assimilatory sulfate reduction by both prokaryotes and eukaryotes excluding animals.

## Reactions
  Hydrogen sulfide => L-Cysteine. O-Acetyl-L-serine + Hydrogen sulfide <=> L-Cysteine + Acetate (R00897, EC 2.5.1.47). Catalysed by cysteine synthase: THEMA_01340.

## Modules complete in this genome
  Cysteine biosynthesis, serine => cysteine (M00021)
